dTDP-L-rhamnose biosynthesis in an organism or community that the file does not name
Subsystem of MAGs_co_12129 (ParkinsonLab/ChickenGIT_modeling), a genome-scale metabolic model of an organism or community that the file does not name. It holds 5 reactions and 2 genes.

- Glucose-1-phosphate ⇌ D-glucose-6-phosphate in the cytosol. alpha-D-Glucose 1-phosphate 1,6-phosphomutase (EC 5.4.2.2, 2.7.5.1), encoded by MAGs_co_12129_fna12_53086_54549. KEGG R08639; MetaNetX MNXR102548.
- Ribose 1-phosphate ⇌ ribose-5-phosphate in the cytosol. D-Ribose 1,5-phosphomutase (EC 5.4.2.7, 2.7.5.6), encoded by MAGs_co_12129_fna12_53086_54549 or MAGs_co_12129_fna7_6947_5829. MetaNetX MNXR106810.
- alpha-D-Hexose 1-phosphate ⇌ alpha-D-Hexose 6-phosphate in the cytosol. alpha-D-Hexose 1-phosphate 1,6-phosphomutase (EC 5.4.2.2, 2.7.5.1), encoded by MAGs_co_12129_fna12_53086_54549. KEGG R03319; MetaNetX MNXR108091.
- Glucose-1-phosphate ⇌ beta-D-Glucose 6-phosphate in the cytosol. alpha-D-glucose 1,6-phosphomutase (EC 5.4.2.2, 2.7.5.1), encoded by MAGs_co_12129_fna12_53086_54549.
- Ribose 1-phosphate ⇌ alpha-D-Ribose 5-phosphate in the cytosol. D-Ribose 1,5-phosphomutase (EC 5.4.2.7, 2.7.5.6), encoded by MAGs_co_12129_fna12_53086_54549 or MAGs_co_12129_fna7_6947_5829.